One subsystem of 699035.5.PATRIC.KEGGprot.bhi (csbl/cdifficile_diet_interactions), a genome-scale metabolic model of an organism or community that the file does not name: 4 reactions and 6 genes.
The model file names no subsystems; reactions are grouped by the subsystem or pathway that their identifiers have in BiGG, VMH, KEGG or MetaCyc, so a group may be only a fragment of its pathway.
The model names genes by KEGG entries, such as snl:BJD96_01550. These are probably homologs, not this organism's own genes.

reaction | equation | compartment | EC | gene rule | PMID
alkanesulfonate, reduced-FMN:oxygen oxidoreductase | Alkanesulfonate + FMNH2 + O2 <-> Sulfite + RCHO + H2O + FMN | cytosol | 1.14.14.5 | snl:BJD96_01550 or pam:PANA_1376 | -
thiosulfate:cyanide sulfurtranserase | HCN + H2S2O3 <-> Thiocyanate + H+ + Sulfite | cytosol | 2.8.1.1 | cdf:CD630_15350 | -
3'-Phospho-5'-Adenylyl Sulfate 3'-Phosphohydrolase | H2O + 3-phosphoadenylylsulfate -> Phosphate + APS | cytosol | 3.1.3.7 | cdc:CD196_1175 or oho:Oweho_1258 | -
dimethyl sulfide:menaquinone oxidoreductase | Methyl sulfide + H2O + mql7 <-> DMSO + Menaquinol | cytosol | 1.8.5.3 | vfi:VF_A0081 | -

Genes: snl:BJD96_01550, pam:PANA_1376, cdc:CD196_1175, oho:Oweho_1258, cdf:CD630_15350, vfi:VF_A0081

Subsystem: Sulfur metabolism